model_updatedBiggDatabase (BioSystemsUM/bit-analysis), a genome-scale metabolic model of Mycobacterium tuberculosis H37Rv: subsystems with one or two reactions
The model file names no subsystems; reactions are grouped by the subsystem or pathway that their identifiers have in BiGG, VMH, KEGG or MetaCyc, so a group may be only a fragment of its pathway.

Porphyrin and chlorophyll metabolism
1. 2.0atp c+2.0gln L c+h2o c+fdxrd c+hgbyr c→2.0adp c+2.0glu L c+h c+ppi c+hgbam c+fdxo 2 2 c (R05224_1__cytop)
   hgbyr c Hydrogenobyrinate + fdxrd c Reduced ferredoxin + 2 atp c ATP C10H12N5O13P3 + h2o c H2O H2O + 2 gln L c L-Glutamine -> 2 adp c ADP C10H12N5O10P2 + h c H+ + 2 glu L c L-Glutamate + hgbam c Hydrogenobyrinate a,c diamide + ppi c Diphosphate + fdxo 2 2 c Oxidized ferredoxin  (cytosol)
   Genes: cobB [NP_217364]
2. 2.0h c+nadh c+o2 c+pre3a c→h2o c+nad c+pre3b c (R05217_nad__cytop)
   2 h c H+ + nadh c Nicotinamide adenine dinucleotide - reduced + pre3a c Precorrin 3 A + o2 c O2 O2 -> nad c Nicotinamide adenine dinucleotide + h2o c H2O H2O + pre3b c Precorrin 3B  (cytosol)